bile acid biosynthesis, neutral pathway in an organism or community that the file does not name
Subsystem of L_lactis_NZ9000 (DriesClose/Validation-PaRMMoSaHN), a genome-scale metabolic model of an organism or community that the file does not name. It holds 6 reactions and 1 gene.

- Propionyl-CoA + Choloyl-CoA <=> CoA + 3alpha,7alpha,12alpha-Trihydroxy-5beta-24-oxocholestanoyl-CoA in the cytosol. 3alpha,7alpha,12alpha-trihydroxy-5beta-cholanoyl-CoA:propanoyl-CoA C-acyltransferase (EC 2.3.1.176, 2.3.1.154), no gene assigned.
- H2O + 3alpha,7alpha-Dihydroxy-5beta-cholest-24-enoyl-CoA <=> 3alpha,7alpha,24-Trihydroxy-5beta-cholestanoyl-CoA in the cytosol. 3alpha,7alpha,24-trihydroxy-5beta-cholestanoyl-CoA hydro-lyase [3alpha,7alpha-dihydroxy-5beta-cholest-24-enoyl-CoA-forming] (EC 4.2.1.107), encoded by KDHFCO_09250.
- 3alpha,7alpha,12alpha,24-Tetrahydroxy-5beta-cholestanoyl-CoA <=> H2O + 3alpha,7alpha,12alpha-Trihydroxy-5beta-cholest-24-enoyl-CoA in the cytosol. (24R,25R)-3alpha,7alpha,12alpha,24-tetrahydroxy-5beta-cholestanoyl-CoA hydro-lyase (EC 4.2.1.107), encoded by KDHFCO_09250.
- (24R,25R)-3alpha,7alpha,12alpha,24-Tetrahydroxy-5beta-cholestan-26- oyl-CoA <=> H2O + 3alpha,7alpha,12alpha-Trihydroxy-5beta-cholest-24-enoyl-CoA in the cytosol. (24R,25R)-3alpha,7alpha,12alpha,24-tetrahydroxy-5beta-cholestanoyl-CoA hydro-lyase (EC 4.2.1.107), encoded by KDHFCO_09250.
- Propionyl-CoA + 4,8,12-Trimethyltridecanoyl-CoA <=> CoA + 3-Oxopristanoyl-CoA in the cytosol. 4,8,12-Trimethyltridecanoyl-CoA:propanoyl-CoA C2-4,8,12-trimethyltridecanoyltransferase (EC 2.3.1.176, 2.3.1.154), no gene assigned.
- Propionyl-CoA + Chenodeoxycholoyl-CoA <=> CoA + 3alpha,7alpha-Dihydroxy-5beta-24-oxocholestanoyl-CoA in the cytosol. Propanoyl-CoA:acetyl-CoA C-acyltransferase (EC 2.3.1.176, 2.3.1.154), no gene assigned.